SRR9219860.asm1 (Gibbons-Lab/2021_microbiome_course_data): Alternate Carbon Metabolism (part 2 of 2)
Organism: an organism or community that the file does not name
210 reactions and 268 genes.
The model file names no subsystems; reactions are grouped by the subsystem or pathway that their identifiers have in BiGG, VMH, KEGG or MetaCyc, so a group may be only a fragment of its pathway.

106. L-ribulose-phosphate 4-epimerase, EC 5.1.3.4
   L-Ribulose 5-phosphate <-> D-Xylulose 5-phosphate  (cytosol)
   Genes: k141_1271_153 or k141_1825_239 or k141_244_192 or k141_713_102
   Rhea 22368, 22369; KEGG R05850; MetaNetX MNXR103434

107. L-ascorbate 6-phosphate lactonase, EC 3.1.1.-
   L-ascorbate-6-phosphate + H2O -> 3-keto-L-gulonate-6-phosphate + H+  (cytosol)
   Genes: k141_244_186
   Rhea 28803, 28804; KEGG R07677; MetaNetX MNXR138067

108. 3-keto-L-gulonate 6-phosphate decarboxylase, EC 4.1.1.85
   3-keto-L-gulonate-6-phosphate + H+ -> CO2 + L-Xylulose 5-phosphate  (cytosol)
   Genes: k141_244_190 or k141_713_104
   Rhea 14353, 14354; KEGG R07125; MetaNetX MNXR100935

109. L-xylulose 5-phosphate 3-epimerase, EC 5.-.-.-, 5.1.3.22
   L-Xylulose 5-phosphate -> L-Ribulose 5-phosphate  (cytosol)
   Genes: k141_244_191 or k141_713_103
   Rhea 18497, 18498; KEGG R03244; MetaNetX MNXR105224

110. 6-phospho-beta-glucosidase
   6-Phospho-beta-D-glucosyl-(1,4)-D-glucose + H2O -> D-Glucose 6-phosphate + D-Glucose  (cytosol)
   Genes: k141_1056_259 or k141_1056_59 or k141_624_235
   MetaNetX MNXR96242

111. 3,5-cyclic-nucleotide phosphodiesterase
   Cyclic diguanosine monophosphate + H2O -> 5-Phosphoguanylyl(3->5)guanosine + H+  (cytosol)
   Genes: k141_1276_5 or k141_2028_37 or k141_2146_167 or k141_2146_32 or k141_2208_237 or k141_360_123 or k141_624_139 or k141_713_157 or k141_713_166
   MetaNetX MNXR96524

112. Cinnamate dioxygenase, EC 1.14.12.19
   Trans-Cinnamate + H+ + NADH + O2 -> Cis-3-(3-carboxyethenyl)-3,5-cyclohexadiene-1,2-diol + NAD+  (cytosol)
   Genes: k141_2208_276 and k141_2208_277 and k141_2208_278 and k141_2208_280
   Rhea 25058, 25059; KEGG R06783; MetaNetX MNXR96722

113. 2,3-dihydroxycinnamate dehydrogenase, EC 1.3.1.87
   Cis-3-(3-carboxyethenyl)-3,5-cyclohexadiene-1,2-diol + NAD+ -> 2,3-dihydroxicinnamic acid + H+ + NADH  (cytosol)
   Genes: k141_2208_279
   Rhea 25066, 25067; KEGG R06785; MetaNetX MNXR97378

114. Cytidine hydrolase, EC 3.2.2.3, 3.2.2.8
   Cytidine + H2O -> Cytosine + D-Ribose  (cytosol)
   Genes: k141_1592_69 or k141_1825_208 or k141_2146_89
   Rhea 27958, 27959; KEGG R02137; MetaNetX MNXR97040

115. 2,3-diaminopropionate amonnia lyase, EC 4.3.1.15
   2,3-diaminopropionate + H2O + H+ -> 2 Ammonium + Pyruvate  (cytosol)
   Genes: k141_1056_229
   Rhea 22084, 22085; KEGG R00195; MetaNetX MNXR97138

116. Diacetylchitobiose-6-phosphate hydrolase
   Diacetylchitobiose-6-phosphate + H2O -> N-Acetyl-D-glucosamine 6-phosphate + N-Acetyl-D-glucosamine  (cytosol)
   Genes: k141_624_235
   MetaNetX MNXR96671

117. 2,5-diketo-D-gluconate reductase
   2,5-diketo-D-gluconate + H+ + NADPH -> 2-Dehydro-L-gulonate + NADP+  (cytosol)
   Genes: k141_1056_401 or k141_2068_28
   MetaNetX MNXR97489

118. 2-Dehydro-L-gulonate reductase to gluconate (NADH)
   2-Dehydro-L-gulonate + H+ + NADH -> D-Gluconate + NAD+  (cytosol)
   Genes: k141_713_132
   MetaNetX MNXR94785

119. 2-Dehydro-L-gulonate reductase to gluconate (NADPH)
   2-Dehydro-L-gulonate + H+ + NADPH -> D-Gluconate + NADP+  (cytosol)
   Genes: k141_713_132
   MetaNetX MNXR94786

120. 2-dehydro-L-gulonate reductase (NADH)
   2-Dehydro-L-gulonate + H+ + NADH -> L-Idonate + NAD+  (cytosol)
   Genes: k141_713_132
   MetaNetX MNXR94787

121. 2-dehydro-L-gulonate reductase (NADPH)
   2-Dehydro-L-gulonate + H+ + NADPH -> L-Idonate + NADP+  (cytosol)
   Genes: k141_713_132
   MetaNetX MNXR94788

122. 2,5-diketo-D-gluconate reductase (NADH)
   2,5-diketo-D-gluconate + H+ + NADH -> 5-Dehydro-D-gluconate + NAD+  (cytosol)
   Genes: k141_713_132
   Rhea 30103, 30104; MetaNetX MNXR97490

123. 2,5-diketo-D-gluconate reductase (NADPH), EC 1.1.1.215
   2,5-diketo-D-gluconate + H+ + NADPH -> 5-Dehydro-D-gluconate + NADP+  (cytosol)
   Genes: k141_713_132
   Rhea 27634, 27635; KEGG R08879; MetaNetX MNXR97491

124. Deoxyribokinase, EC 2.7.1.15
   ATP + Deoxyribose -> 2-Deoxy-D-ribose 5-phosphate + ADP + H+  (cytosol)
   Genes: k141_709_5 or k141_844_3
   KEGG R02750; MetaNetX MNXR97781

125. Deoxyribose-phosphate aldolase, EC 4.1.2.4
   2-Deoxy-D-ribose 5-phosphate -> Acetaldehyde + Glyceraldehyde 3-phosphate  (cytosol)
   Genes: k141_17_2 or k141_1825_154
   Rhea 12821, 12822; KEGG R01066; MetaNetX MNXR97787

126. Phosphopentomutase 2 (deoxyribose), EC 5.4.2.7
   2-Deoxy-D-ribose 1-phosphate <-> 2-Deoxy-D-ribose 5-phosphate  (cytosol)
   Genes: k141_1825_156
   Rhea 25205, 25206; KEGG R02749; MetaNetX MNXR103116

127. D(-)-tartrate dehydratase, EC 4.2.1.81
   D-tartrate -> H2O + Oxaloacetate  (cytosol)
   Genes: k141_1056_110 or k141_244_119 or k141_624_357
   Rhea 18289, 18290; KEGG R00340; MetaNetX MNXR97802

128. D-fructose 1-phosphate phosphatase
   D-Fructose 1-phosphate + H2O -> D-Fructose + Phosphate  (cytosol)
   Genes: k141_1056_36 or k141_148_58 or k141_2208_43 or k141_373_67

129. L-fucose isomerase, EC 5.3.1.3
   L-Fucose <-> L-fuculose  (cytosol)
   Genes: k141_1056_148
   MetaNetX MNXR99468

130. L-fuculokinase, EC 2.7.1.51
   ATP + L-fuculose -> ADP + L-Fuculose 1-phosphate + H+  (cytosol)
   Genes: k141_1056_149
   Rhea 12376, 12377; KEGG R03241; MetaNetX MNXR99469

131. Beta-fructofuranosidase, EC 3.2.1.26
   H2O + Sucrose 6-phosphate -> D-Fructose + D-Glucose 6-phosphate  (cytosol)
   Genes: k141_2208_99
   KEGG R03921; MetaNetX MNXR99590

132. Fructose-1-phosphate kinase, EC 2.7.1.56
   ATP + D-Fructose 1-phosphate -> ADP + D-Fructose 1,6-bisphosphate + H+  (cytosol)
   Genes: k141_2146_83
   Rhea 14213, 14214; MetaNetX MNXR99652

133. Fructoselysine Kinase
   ATP + Fructoselysine -> ADP + Fructoselysine Phosphate + H+  (cytosol)
   MetaNetX MNXR99655

134. Glycerol-2-phosphate phosphatase, EC 3.1.3.19
   Glycerol 2-phosphate + H2O -> Glycerol + Phosphate  (cytosol)
   Genes: k141_2208_271
   Rhea 13105, 13106; KEGG R01043; MetaNetX MNXR99852

135. Glycerol 2-phosphate phosphatase (periplasmic), EC 3.1.3.19
   Glycerol 2-phosphate + H2O -> Glycerol + Phosphate  (periplasm)
   Genes: k141_2386_165 or k141_244_50
   Rhea 13105, 13106; KEGG R01043; MetaNetX MNXR99852

136. Galactarate dehydratase, EC 4.2.1.42
   D-Galactarate -> 5-Dehydro-4-deoxy-D-glucarate + H2O  (cytosol)
   Genes: k141_1056_511 or k141_624_388
   Rhea 16005, 16006; KEGG R05608; MetaNetX MNXR99955

137. 5-dehydro-4-deoxyglucarate aldolase, EC 4.1.2.20
   5-Dehydro-4-deoxy-D-glucarate -> 2-Hydroxy-3-oxopropanoate + Pyruvate  (cytosol)
   Genes: k141_1056_509
   Rhea 27726, 27727; KEGG R02754; MetaNetX MNXR100219

138. Hydroxypyruvate isomerase, EC 5.3.1.22
   Hydroxypyruvate <-> 2-Hydroxy-3-oxopropanoate  (cytosol)
   Genes: k141_2386_37
   Rhea 11952, 11953; KEGG R01394; MetaNetX MNXR100692

139. Tartronate semialdehyde reductase, EC 1.1.1.60
   2-Hydroxy-3-oxopropanoate + H+ + NADH <-> (R)-Glycerate + NAD+  (cytosol)
   Genes: k141_1056_508 or k141_2386_36
   Rhea 18845, 18846; KEGG R01745; MetaNetX MNXR100682

140. L-galactonate oxidoreductase, EC 1.1.1.
   L-Galactonate + NAD+ -> H+ + NADH + D-Tagaturonate  (cytosol)
   Genes: k141_1825_132
   Rhea 30183, 30184; MetaNetX MNXR99956

141. Glucuronate isomerase (D-galacturonate), EC 5.3.1.12
   D-Galacturonate <-> D-Tagaturonate  (cytosol)
   Genes: k141_1056_479
   KEGG R01983; MetaNetX MNXR100469

142. Tagaturonate reductase, EC 1.1.1.58
   D-Altronate + NAD+ <-> H+ + NADH + D-Tagaturonate  (cytosol)
   Genes: k141_701_26
   Rhea 17813, 17814; KEGG R02555; MetaNetX MNXR104710

143. Galactonate dehydratase, EC 4.2.1.140, 4.2.1.6
   D-Galactonate -> 2-Dehydro-3-deoxy-D-galactonate + H2O  (cytosol)
   Genes: k141_148_63
   Rhea 18649, 18650; KEGG R03033; MetaNetX MNXR99957

144. 2-dehydro-3-deoxygalactonokinase, EC 2.7.1.178, 2.7.1.58
   2-Dehydro-3-deoxy-D-galactonate + ATP -> 2-Dehydro-3-deoxy-D-galactonate 6-phosphate + ADP + H+  (cytosol)
   Genes: k141_148_61
   Rhea 16525, 16526; KEGG R03387; MetaNetX MNXR97213

145. Aldose-1-epimerase, EC 5.1.3.3
   Beta D-Galactose -> D-Galactose  (periplasm)
   Genes: k141_1592_156
   Rhea 28675, 28676; MetaNetX MNXR99987

146. A-galactosidase (melibiose), EC 3.2.1.22
   H2O + Melibiose -> D-Galactose + D-Glucose  (cytosol)
   Genes: k141_2386_146 or k141_244_116 or k141_373_71
   MetaNetX MNXR138470

147. Galactokinase, EC 2.7.1.6
   ATP + D-Galactose <-> ADP + Alpha-D-Galactose 1-phosphate + H+  (cytosol)
   Genes: k141_1592_157 or k141_2146_204
   Rhea 13553, 13554; KEGG R01092; MetaNetX MNXR99985

148. Glucarate dehydratase, EC 4.2.1.40
   D-Glucarate -> 5-Dehydro-4-deoxy-D-glucarate + H2O  (cytosol)
   Genes: k141_1056_133 or k141_1056_134
   Rhea 14573, 14574; KEGG R02752; MetaNetX MNXR100220

149. Galactitol-1-phosphate dehydrogenase, EC 1.1.1.251
   Galactitol 1-phosphate + NAD+ <-> H+ + NADH + D-Tagatose 6-phosphate  (cytosol)
   Genes: k141_2146_161 or k141_244_45 or k141_624_389 or k141_713_69
   KEGG R05571; MetaNetX MNXR100275

150. Phosphofructokinase, EC 2.7.1.11, 2.7.1.144, 2.7.1.56
   ATP + D-Tagatose 6-phosphate -> ADP + H+ + D-Tagatose 1,6-biphosphate  (cytosol)
   Genes: k141_188_1 or k141_2146_157 or k141_229_47 or k141_624_246
   Rhea 12420, 12421; KEGG R03236; MetaNetX MNXR102509

151. 3-phosphohydroxypyruvate phosphatase
   3-Phosphohydroxypyruvate + H2O -> Hydroxypyruvate + Phosphate  (cytosol)
   Genes: k141_624_158

152. Hydroxypyruvate reductase (NADH), EC 1.1.1.26, 1.1.1.29, 1.1.1.81
   H+ + Hydroxypyruvate + NADH -> (R)-Glycerate + NAD+  (cytosol)
   Genes: k141_1081_2 or k141_1306_14 or k141_1589_7 or k141_713_132
   Rhea 17905, 17906; KEGG R01388; MetaNetX MNXR100325

153. Hydroxypyruvate reductase (NADPH), EC 1.1.1.79, 1.1.1.81
   H+ + Hydroxypyruvate + NADPH -> (R)-Glycerate + NADP+  (cytosol)
   Genes: k141_1081_2 or k141_1589_7 or k141_713_132
   Rhea 18657, 18658; KEGG R01392; MetaNetX MNXR100336

154. Myo-Inositol:oxygen oxidoreductase, EC 1.13.99.1
   Myo-Inositol + O2 <-> D-Glucuronate + H2O + H+  (cytosol)
   Genes: k141_1271_43
   Rhea 23696, 23697; KEGG R01184; MetaNetX MNXR100839

155. Glucuronate isomerase (D-glucuronate), EC 5.3.1.12
   D-Glucuronate <-> D-Fructuronate  (cytosol)
   Genes: k141_1056_479
   Rhea 13049, 13050; KEGG R01482; MetaNetX MNXR100468

156. Mannonate oxidoreductase, EC 1.1.1.57
   D-Mannonate + NAD+ <-> D-Fructuronate + H+ + NADH  (cytosol)
   Genes: k141_1825_85 or k141_701_5
   Rhea 15729, 15730; KEGG R02454; MetaNetX MNXR101389

157. B-galactosidase, EC 3.2.1.108, 3.2.1.23
   H2O + Lactose -> D-Galactose + D-Glucose  (cytosol)
   Genes: k141_1056_462 or k141_2028_9 or k141_2146_118
   Rhea 10076, 10077; KEGG R01100, R06114; MetaNetX MNXR101000

158. B-galactosidase, EC 3.2.1.108, 3.2.1.23
   H2O + Lactose -> D-Galactose + D-Glucose  (periplasm)
   Genes: k141_2146_118
   Rhea 10076, 10077; KEGG R01100, R06114; MetaNetX MNXR101000

159. Lyxose isomerase, EC 5.3.1.-
   L-Lyxose -> L-Xylulose  (cytosol)
   Genes: k141_229_34
   KEGG R01906; MetaNetX MNXR138561

160. L-xylulokinase, EC 2.7.1.53
   ATP + L-Xylulose -> ADP + H+ + L-Xylulose 5-phosphate  (cytosol)
   Genes: k141_1825_241 or k141_713_105
   Rhea 18869, 18870; KEGG R01901; MetaNetX MNXR138925

161. Malate decarboxylating oxidoreductase (decarboxylating), EC 1.1.1.83
   D-Malate + NAD+ -> CO2 + NADH + Pyruvate  (cytosol)
   Genes: k141_624_171
   Rhea 18365, 18366; KEGG R00215; MetaNetX MNXR101339

162. 2-O-alpha-mannosyl-6-phosphate-D-glycerate hydrolase, EC 3.2.1.170
   H2O + 2(alpha-D-Mannosyl-6-phosphate)-D-glycerate -> (R)-Glycerate + D-Mannose 6-phosphate  (cytosol)
   KEGG R09645; MetaNetX MNXR101397

163. Mannose 6-phosphate phosphatase
   H2O + D-Mannose 6-phosphate -> D-Mannose + Phosphate  (cytosol)
   Genes: k141_148_58 or k141_2165_23 or k141_373_67 or k141_624_242
   Rhea 28554, 28555; MetaNetX MNXR101671

164. Hexokinase (D-mannose:ATP), EC 2.7.1.1, 2.7.1.7
   ATP + D-Mannose -> ADP + H+ + D-Mannose 6-phosphate  (cytosol)
   Genes: k141_1589_93 or k141_2386_154
   Rhea 11028, 11029; KEGG R01326; MetaNetX MNXR95795

165. Phosphomannomutase, EC 5.4.2.8
   D-Mannose 1-phosphate <-> D-Mannose 6-phosphate  (cytosol)
   Genes: k141_1364_91 or k141_2146_201 or k141_2146_211
   Rhea 11140, 11141; KEGG R01818; MetaNetX MNXR101729

166. 1-O-Methyl-Beta-D-glucuronidase
   H2O + 1-O-methyl-Beta-D-glucuronate -> D-Glucuronate + Methanol  (cytosol)
   Genes: k141_624_352

167. Alcohol dehydrogenase (methanol), EC 1.1.1.244
   Methanol + NAD+ <-> Formaldehyde + H+ + NADH  (cytosol)
   Genes: k141_2386_185 or k141_713_95 or k141_787_1 or k141_918_2
   Rhea 19401, 19402; KEGG R00605; MetaNetX MNXR95708

168. D-mannonate hydrolyase, EC 4.2.1.8
   D-Mannonate -> 2-Dehydro-3-deoxy-D-gluconate + H2O  (cytosol)
   Genes: k141_1825_84
   Rhea 20097, 20098; KEGG R05606; MetaNetX MNXR138624

169. 2-Oxobutanoate formate lyase, EC 2.3.1.54
   2-Oxobutanoate + CoA -> Formate + Propanoyl-CoA  (cytosol)
   Genes: k141_229_85 or k141_2536_2 or k141_932_36 or (k141_1056_499 and k141_932_35) or (k141_229_85 and k141_373_65) or (k141_932_35 and k141_932_36) or (k141_1782_9 and k141_932_35 and k141_932_36)
   Rhea 28054, 28055; KEGG R06987; MetaNetX MNXR102135

170. Formyl-CoA Transferase, EC 2.8.3.16
   Formyl-CoA(4-) + Oxalate <-> Formate + Oxalyl-CoA  (cytosol)
   Genes: k141_2208_110
   Rhea 16545, 16546; KEGG R07290; MetaNetX MNXR99616

171. Oxalyl-CoA decarboxylase, EC 4.1.1.8
   H+ + Oxalyl-CoA -> CO2 + Formyl-CoA(4-)  (cytosol)
   Genes: k141_2208_109
   Rhea 19333, 19334; KEGG R01908; MetaNetX MNXR102239

172. Ring 1,2-phenylacetyl-CoA epoxidase (NADPH)
   H+ + NADPH + O2 + Phenylacetyl-CoA -> H2O + NADP+ + Ring 1,2-epoxyphenylacetyl-CoA  (cytosol)
   Genes: k141_373_11
   MetaNetX MNXR102314

173. Ring 1,2-epoxyphenylacetyl-CoA isomerase (oxepin-CoA forming)
   Ring 1,2-epoxyphenylacetyl-CoA <-> 2-oxepin-2(3H)-ylideneacetyl-CoA  (cytosol)
   Genes: k141_2208_15
   MetaNetX MNXR103993

174. Oxepin-CoA hydrolase/ 3-oxo-5,6-dehydrosuberyl-CoA semialdehyde dehydrogenase (NADP+)
   2-oxepin-2(3H)-ylideneacetyl-CoA + 2 H2O + NADP+ -> 3-oxo-5,6-dehydrosuberyl-CoA + 2 H+ + NADPH  (cytosol)
   Rhea 34875, 34876; MetaNetX MNXR102240

175. 3-oxo-5,6-dehydrosuberyl-CoA thiolase, EC 2.3.1.223
   3-oxo-5,6-dehydrosuberyl-CoA + CoA -> 2,3-dehydroadipyl-CoA + Acetyl-CoA  (cytosol)
   Genes: k141_2165_6 or (k141_2165_6 and k141_2208_15)
   Rhea 34439, 34440; MetaNetX MNXR102241

176. 2,3-dehydroadipyl-CoA hydratase, EC 4.2.1.17
   2,3-dehydroadipyl-CoA + H2O <-> (3S)-3-Hydroxyadipyl-CoA  (cytosol)
   Genes: k141_1825_215 or k141_2165_5 or k141_2208_90
   Rhea 34863, 34864; MetaNetX MNXR97357

177. Acetyl-CoA:acetoacetyl-CoA transferase, EC 2.8.3.8, 2.8.3.9
   Acetoacetate + Acetyl-CoA -> Acetoacetyl-CoA + Acetate  (cytosol)
   Genes: k141_624_275 or (k141_2146_30 and k141_2146_31)
   Rhea 27806, 27807; KEGG R01359; MetaNetX MNXR95193

178. Acetyl-CoA:hexanoate-CoA transferase, EC 2.8.3.8
   Acetyl-CoA + Hexanoate (n-C6:0) -> Acetate + Hexanoyl-CoA (n-C6:0CoA)  (cytosol)
   Genes: k141_2146_30 and k141_2146_31
   MetaNetX MNXR100751

179. Phosphoglycolate phosphatase, EC 3.1.3.18
   2-Phosphoglycolate + H2O -> Glycolate + Phosphate  (cytosol)
   Genes: k141_1271_154 or k141_1667_2
   Rhea 14369, 14370; KEGG R01334; MetaNetX MNXR102543

180. Glycolate oxidase
   Glycolate + Ubiquinone-8 -> Glyoxylate + Ubiquinol-8  (cytosol)
   Genes: k141_1056_364 or k141_1245_4 or (k141_1056_362 and k141_1056_363 and k141_1056_364)
   MetaNetX MNXR100339

181. Glycolate oxidase
   Glycolate + Menaquinone 8 -> Glyoxylate + Menaquinol 8  (cytosol)
   Genes: k141_1056_364 or k141_1245_4 or (k141_1056_362 and k141_1056_363 and k141_1056_364)
   MetaNetX MNXR100340

182. Glycolate oxidase
   2-Demethylmenaquinone 8 + Glycolate -> 2-Demethylmenaquinol 8 + Glyoxylate  (cytosol)
   Genes: k141_1056_364 or k141_1245_4 or (k141_1056_362 and k141_1056_363 and k141_1056_364)
   MetaNetX MNXR100341

183. Phytase (periplasm)
   6 H2O + Myo-Inositol hexakisphosphate -> Myo-Inositol + 6 Phosphate  (periplasm)
   Genes: k141_263_36
   MetaNetX MNXR102659

184. Propane-1,2-diol:NADP+ 1-oxidoreductase, EC 1.1.1
   H+ + D-Lactaldehyde + NADPH -> (R)-Propane-1,2-diol + NADP+  (cytosol)
   Genes: k141_1056_401 or k141_2028_27
   MetaNetX MNXR103108

185. Phenylpropanoate Dioxygenase, EC 1.14.12.19
   H+ + NADH + O2 + Phenylpropanoate -> Cis-3-(3-carboxyethyl)-3,5-cyclohexadiene-1,2-diol + NAD+  (cytosol)
   Genes: k141_2208_276 and k141_2208_277 and k141_2208_278 and k141_2208_280
   Rhea 20357, 20358; MetaNetX MNXR103134

186. 2,3-dihydroxyphenylpropionate dehydrogenase, EC 1.3.1.87
   Cis-3-(3-carboxyethyl)-3,5-cyclohexadiene-1,2-diol + NAD+ -> 3-(2,3-Dihydroxyphenyl)propanoate + H+ + NADH  (cytosol)
   Genes: k141_2208_279
   Rhea 25062, 25063; MetaNetX MNXR97434

187. Ribose 5-phosphate phosphatase
   H2O + Alpha-D-Ribose 5-phosphate -> Phosphate + D-Ribose  (periplasm)
   Genes: k141_2386_165 or k141_244_50
   MetaNetX MNXR103410

188. L-rhamnose isomerase, EC 5.3.1.14
   L-Rhamnose <-> L-Rhamnulose  (cytosol)
   Genes: k141_229_34
   Rhea 23160, 23161; KEGG R02437; MetaNetX MNXR104038

189. Rhamnulokinase, EC 2.7.1.5
   ATP + L-Rhamnulose -> ADP + H+ + L-Rhamnulose 1-phosphate  (cytosol)
   Genes: k141_229_35
   Rhea 20117, 20118; KEGG R03014; MetaNetX MNXR104039

190. Ribulose-5-Phosphate Phosphatase
   H2O + D-Ribulose 5-phosphate -> Phosphate + D-Ribulose  (cytosol)
   Genes: k141_2208_43

191. Sucrose hydrolyzing enzyme, EC 2.4.1.10, 2.4.1.4, 2.4.1.9, 3.2.1.10, 3.2.1.20, 3.2.1.26, 3.2.1.48
   H2O + Sucrose -> D-Fructose + D-Glucose  (cytosol)
   Genes: k141_1825_9 or k141_2208_99
   KEGG R00801, R06087; MetaNetX MNXR104638

192. D Tagatose 1 phosphate kinase
   ATP + D-Tagatose-1-phosphate -> ADP + 3 H+ + D-Tagatose 1,6-biphosphate  (cytosol)
   Genes: k141_574_1 or k141_624_246
   MetaNetX MNXR104664

193. L(+)-tartrate dehydratase, EC 4.2.1.32
   L-tartrate -> H2O + Oxaloacetate  (cytosol)
   Genes: k141_1056_448 and k141_1056_449
   Rhea 15413, 15414; KEGG R00339; MetaNetX MNXR104718

194. Taurine dioxygenase, EC 1.14.11.17
   2-Oxoglutarate + O2 + Taurine -> Aminoacetaldehyde + CO2 + H+ + Sulfite + Succinate  (cytosol)
   Genes: k141_2386_176
   Rhea 15909, 15910; KEGG R05320; MetaNetX MNXR104730

195. Alpha,alpha-trehalase (periplasm), EC 3.2.1.28
   H2O + Trehalose -> 2 D-Glucose  (periplasm)
   Genes: k141_360_33
   Rhea 20868, 20869; KEGG R00010, R06103; MetaNetX MNXR95163

196. UDP-N-acetyl-D-galactosamine pyrophosphohydrolase (periplasm), EC 3.6.1.45
   H2O + UDP-N-acetyl-D-galactosamine -> N-Acetyl-D-galactosamine 1-phosphate + 2 H+ + UMP  (periplasm)
   Genes: k141_2386_67
   MetaNetX MNXR105017

197. N-acetyl-D-galactosamine 1-phosphatase (periplasm), EC 3.1.3.10
   N-Acetyl-D-galactosamine 1-phosphate + H2O -> N-Acetyl-D-galactosamine + Phosphate  (periplasm)
   MetaNetX MNXR95233

198. UDP-N-acetyl-D-glucosamine pyrophosphohydrolase (periplasm), EC 3.6.1.45
   H2O + UDP-N-acetyl-D-glucosamine -> N-Acetyl-D-glucosamine 1-phosphate + 2 H+ + UMP  (periplasm)
   Genes: k141_2386_67
   MetaNetX MNXR105020

199. UDPgalactose pyrophosphohydrolase, EC 3.6.1.45
   H2O + UDPgalactose -> Alpha-D-Galactose 1-phosphate + 2 H+ + UMP  (periplasm)
   Genes: k141_2386_67
   MetaNetX MNXR105060

200. D-galactose 1-phosphatase, EC 3.1.3.94
   Alpha-D-Galactose 1-phosphate + H2O -> D-Galactose + Phosphate  (periplasm)
   Genes: k141_263_22
   Rhea 29315, 29316; KEGG R10622; MetaNetX MNXR99922

201. UDPglucose pyrophosphohydrolase, EC 3.6.1.45, 3.6.1.8, 3.6.1.9
   H2O + UDPglucose -> D-Glucose 1-phosphate + 2 H+ + UMP  (periplasm)
   Genes: k141_2386_67
   Rhea 29555, 29556; KEGG R00287; MetaNetX MNXR143430

202. UDP-D-glucuronate pyrophosphohydrolase (periplasm)
   H2O + UDP-D-glucuronate -> D-Glucuronate 1-phosphate + 2 H+ + UMP  (periplasm)
   Genes: k141_2386_67
   Rhea 29559, 29560; MetaNetX MNXR105055

203. Uridine hydrolase, EC 3.2.2.3
   H2O + Uridine -> D-Ribose + Uracil  (cytosol)
   Genes: k141_1592_69 or k141_1825_208 or k141_2146_89
   Rhea 15577, 15578; KEGG R01080; MetaNetX MNXR105161

204. Acyl-CoA dehydrogenase (pentanoyl-CoA)
   FAD + Pentanoyl-CoA <-> FADH2 + Pent-2-enoyl-CoA  (cytosol)
   Genes: k141_1825_218 or k141_2183_6
   Rhea 43456, 43457; MetaNetX MNXR105196

205. Xylose isomerase, EC 5.3.1.5
   D-Xylose <-> D-Xylulose  (cytosol)
   Genes: k141_713_120
   Rhea 22816, 22817; KEGG R01432; MetaNetX MNXR105253

206. Xylulokinase, EC 2.7.1.17
   ATP + D-Xylulose -> ADP + H+ + D-Xylulose 5-phosphate  (cytosol)
   Genes: k141_1825_241 or k141_713_121
   Rhea 10964, 10965; KEGG R01639; MetaNetX MNXR105255

207. Gamma-glutamyl-gamma aminobutyric acid dehydrogenase, EC 1.2.1.-
   Gamma-glutamyl-gamma-butyraldehyde + H2O + NADP+ <-> Gamma-glutamyl-gamma aminobutyric acid + 2 H+ + NADPH  (cytosol)
   Genes: k141_360_138
   Rhea 28410, 28411; KEGG R07418; MetaNetX MNXR100113

208. Gamma-glutamyl-gamma-aminobutyric acid hydrolase, EC 3.5.1.94
   Gamma-glutamyl-gamma aminobutyric acid + H2O -> 4-Aminobutanoate + L-Glutamate  (cytosol)
   Genes: k141_360_136
   Rhea 19737, 19738; KEGG R07419; MetaNetX MNXR100114

209. Gamma glutamyl putrescine synthase, EC 6.3.1.11
   ATP + L-Glutamate + Putrescine -> ADP + Gamma-glutamyl-putrescine + H+ + Phosphate  (cytosol)
   Genes: k141_360_135
   MetaNetX MNXR100132

210. Gamma glutamyl putrescine oxidase
   Gamma-glutamyl-putrescine + H2O + O2 -> Gamma-glutamyl-gamma-butyraldehyde + Hydrogen peroxide + Ammonium  (cytosol)
   Genes: k141_360_139
   MetaNetX MNXR100131